Cofactor and Prosthetic Group Biosynthesis in Lactobacillus acidophilus NCFM
Subsystem of EMBL GEMs Lactobacillus acidophilus NCFM, a genome-scale metabolic model of Lactobacillus acidophilus NCFM. It holds 53 reactions and 38 genes.
The model file names no subsystems; reactions are grouped by the subsystem or pathway that their identifiers have in BiGG, VMH, KEGG or MetaCyc, so a group may be only a fragment of its pathway.

1. Acyl-carrier protein synthase, EC 2.7.8.7
   Apoprotein + Coenzyme A → Acyl carrier protein + H+ + Adenosine 3',5'-bisphosphate  (cytosol)
   Genes: YP_193192.1

2. Dihydrofolate synthase, EC 6.3.2.17
   ATP + Dihydropteroate + L-Glutamate → ADP + 7,8-Dihydrofolate + H+ + Phosphate  (cytosol)
   Genes: YP_193691.1

3. Dihydrofolate reductase, EC 1.5.1.3
   7,8-Dihydrofolate + H+ + Nicotinamide adenine dinucleotide phosphate - reduced ⇌ Nicotinamide adenine dinucleotide phosphate + 5,6,7,8-Tetrahydrofolate  (cytosol)
   Genes: YP_193790.1

4. Glutathione oxidoreductase, EC 1.8.1.7
   Oxidized glutathione + H+ + Nicotinamide adenine dinucleotide phosphate - reduced ⇌ 2 Reduced glutathione + Nicotinamide adenine dinucleotide phosphate  (cytosol)
   Genes: YP_193982.1 or YP_194086.1

5. GTP cyclohydrolase I, EC 3.5.4.16
   GTP + H2O → 2-Amino-4-hydroxy-6-(erythro-1,2,3-trihydroxypropyl)dihydropteridine triphosphate + Formate + H+  (cytosol)

6. Dihydroneopterin triphosphate pyrophosphatase, EC 3.6.1.67
   2-Amino-4-hydroxy-6-(erythro-1,2,3-trihydroxypropyl)dihydropteridine triphosphate + H2O → Dihydroneopterin monophosphate + H+ + Diphosphate  (cytosol)
   Genes: YP_193362.1 or YP_193453.1 or YP_193881.1 or YP_194060.1

7. Dihydroneopterin monophosphate dephosphorylase, EC 3.6.1.-
   Dihydroneopterin monophosphate + H2O → Dihydroneopterin + Phosphate  (cytosol)
   Genes: YP_193453.1 or YP_193881.1

8. GTP diphosphokinase, EC 2.7.6.5
   ATP + GTP → AMP + Guanosine 3'-diphosphate 5'-triphosphate + H+  (cytosol)
   Genes: YP_193556.1 or YP_193818.1

9. Guanosine 3'-diphosphate 5'-triphosphate 3'-diphosphatase, EC 3.1.7.2
   Guanosine 3'-diphosphate 5'-triphosphate + H2O → GTP + Diphosphate  (cytosol)

10. Hydroxymethylpyrimidine kinase (ATP), EC 2.7.1.49
   4-Amino-5-hydroxymethyl-2-methylpyrimidine + ATP → 4-Amino-2-methyl-5-phosphomethylpyrimidine + ADP + H+  (cytosol)
   Genes: YP_194710.1

11. Phosphomethylpyrimidine kinase, EC 2.7.4.7
   4-Amino-2-methyl-5-phosphomethylpyrimidine + ATP → 2-Methyl-4-amino-5-hydroxymethylpyrimidine diphosphate + ADP  (cytosol)
   Genes: YP_194710.1

12. 2-Methyl-4-amino-5-hydroxymethylpyrimidine diphosphatase
   2-Methyl-4-amino-5-hydroxymethylpyrimidine diphosphate + H2O → 4-Amino-2-methyl-5-phosphomethylpyrimidine + H+ + Phosphate  (cytosol)
   Genes: YP_193383.1 or YP_193622.1

13. Thiamine-phosphate diphosphorylase, EC 2.5.1.3
   2-Methyl-4-amino-5-hydroxymethylpyrimidine diphosphate + 4-Methyl-5-(2-phosphoethyl)-thiazole + H+ → Diphosphate + Thiamin monophosphate  (cytosol)

14. Thiamine-phosphate kinase, EC 2.7.4.16
   ATP + Thiamin monophosphate → ADP + Thiamine diphosphate  (cytosol)

15. Thiamin pyrophosphatase, EC 3.6.1.15
   H2O + Thiamine diphosphate → H+ + Phosphate + Thiamin monophosphate  (cytosol)
   Genes: YP_193383.1

16. Isopentenyl-diphosphate D-isomerase, EC 5.3.3.2
   Isopentenyl diphosphate ⇌ Dimethylallyl diphosphate  (cytosol)
   Genes: YP_194040.1

17. Dimethylallyltranstransferase, EC 2.5.1.1
   Dimethylallyl diphosphate + Isopentenyl diphosphate → Geranyl diphosphate + Diphosphate  (cytosol)
   Genes: YP_194187.1

18. Geranyltranstransferase, EC 2.5.1.10
   Geranyl diphosphate + Isopentenyl diphosphate → Farnesyl diphosphate + Diphosphate  (cytosol)
   Genes: YP_194187.1

19. Octaprenyl pyrophosphate synthase, EC 2.5.1.90
   Farnesyl diphosphate + 5 Isopentenyl diphosphate → All-trans-Octaprenyl diphosphate + 5 Diphosphate  (cytosol)

20. 1,4-dihydroxy-2-naphthoate octaprenyltransferase
   1,4-Dihydroxy-2-naphthoate + All-trans-Octaprenyl diphosphate → 2-Demethylmenaquinone 8 + CO2 + H+ + Diphosphate  (cytosol)

21. S-adenosylmethione:2-demethylmenaquinone methyltransferase
   2-Demethylmenaquinone 8 + S-Adenosyl-L-methionine → S-Adenosyl-L-homocysteine + H+ + Menaquinone 8  (cytosol)

22. NAD diphosphatase, EC 3.6.1.9
   H2O + Nicotinamide adenine dinucleotide → AMP + 2 H+ + NMN  (cytosol)
   Genes: YP_193441.1

23. Nicotinamide-nucleotide adenylyltransferase, EC 2.7.7.18
   ATP + H+ + NMN → Nicotinamide adenine dinucleotide + Diphosphate  (cytosol)
   Genes: YP_194380.1

24. NAD kinase, EC 2.7.1.23
   ATP + Nicotinamide adenine dinucleotide → ADP + H+ + Nicotinamide adenine dinucleotide phosphate  (cytosol)
   Genes: YP_193557.1

25. NADP phosphatase, EC 3.1.3.-
   H2O + Nicotinamide adenine dinucleotide phosphate → Nicotinamide adenine dinucleotide + Phosphate  (cytosol)

26. NAD synthase (nh3), EC 6.3.1.5
   ATP + Deamino-NAD+ + Ammonium → AMP + H+ + Nicotinamide adenine dinucleotide + Diphosphate  (cytosol)
   Genes: YP_193434.1

27. Nicotinamidase, EC 3.5.1.19
   H2O + Nicotinamide → Nicotinate + Ammonium  (cytosol)
   Genes: YP_194278.1

28. Naphthoate synthase, EC 4.1.3.36
   O-Succinylbenzoyl-CoA → Coenzyme A + 1,4-Dihydroxy-2-naphthoate  (cytosol)

29. Pantothenate kinase, EC 2.7.1.33
   ATP + (R)-Pantothenate → D-4'-Phosphopantothenate + ADP + H+  (cytosol)
   Genes: YP_193489.1 or YP_194512.1

30. Phosphopantothenate-cysteine ligase, EC 6.3.2.5
   D-4'-Phosphopantothenate + CTP + L-Cysteine → N-((R)-4-Phosphopantothenoyl)-L-cysteine + CMP + H+ + Diphosphate  (cytosol)
   Genes: YP_193823.1

31. Phosphopantothenoylcysteine decarboxylase, EC 4.1.1.36
   N-((R)-4-Phosphopantothenoyl)-L-cysteine + H+ → CO2 + Pantetheine 4'-phosphate  (cytosol)
   Genes: YP_193823.1

32. Pantetheine-phosphate adenylyltransferase, EC 2.7.7.3
   ATP + H+ + Pantetheine 4'-phosphate → Dephospho-CoA + Diphosphate  (cytosol)
   Genes: YP_193728.1 or YP_193802.1

33. Dephospho-CoA kinase, EC 2.7.1.24
   ATP + Dephospho-CoA → ADP + Coenzyme A + H+  (cytosol)
   Genes: YP_194396.1

34. Riboflavin kinase, EC 2.7.1.26
   ATP + Riboflavin → ADP + FMN + H+  (cytosol)
   Genes: YP_194116.1

35. FMN adenylyltransferase, EC 2.7.7.2
   ATP + FMN + H+ → Flavin adenine dinucleotide oxidized + Diphosphate  (cytosol)
   Genes: YP_194116.1

36. FMN reductase, EC 1.5.1.42
   FMN + H+ + Nicotinamide adenine dinucleotide - reduced → Reduced FMN + Nicotinamide adenine dinucleotide  (cytosol)
   Genes: YP_194274.1 or YP_194666.1

37. Tyrosine lyase, EC 4.1.99.19
   S-Adenosyl-L-methionine + Nicotinamide adenine dinucleotide phosphate - reduced + L-Tyrosine → P-Cresol + 5'-Deoxyadenosine + Dehydroglycine + H+ + L-Methionine + Nicotinamide adenine dinucleotide phosphate  (cytosol)

38. 5'-deoxyadenosine nuclosidase
   5'-Deoxyadenosine + H2O → 5'-deoxyribose + Adenine  (cytosol)
   Genes: YP_193713.1

39. Thiazole phosphate synthesis
   ATP + Dehydroglycine + 1-deoxy-D-xylulose 5-phosphate + H+ + IscS with bound sulfur + Nicotinamide adenine dinucleotide phosphate - reduced → 4-Methyl-5-(2-phosphoethyl)-thiazole + AMP + CO2 + 2 H2O + IscS sulfur acceptor protein + Nicotinamide adenine dinucleotide phosphate + Diphosphate  (cytosol)

40. ISC Cysteine desulfuration
   L-Cysteine + IscS sulfur acceptor protein → L-Alanine + IscS with bound sulfur  (cytosol)
   Genes: YP_194046.1

41. Alanine transaminase
   L-Alanine + Pyridoxal 5'-phosphate → Pyridoxamine 5'-phosphate + Pyruvate  (cytosol)
   Genes: YP_193185.1

42. Hypothetical enyme, EC 3.1.3.74
   H2O + Pyridoxamine 5'-phosphate → Phosphate + Pyridoxamine  (cytosol)
   Genes: YP_193358.1

43. Pyridoxamine 5'-phosphate oxidase, EC 1.4.3.5
   H2O + O2 + Pyridoxamine 5'-phosphate → Hydrogen peroxide + Ammonium + Pyridoxal 5'-phosphate  (cytosol)

44. D-alanine transaminase
   D-Alanine + Pyridoxal 5'-phosphate → Pyridoxamine 5'-phosphate + Pyruvate  (cytosol)
   Genes: YP_193185.1

45. 1-deoxy-D-xylulose 5-phosphate synthase, EC 2.2.1.7
   Glyceraldehyde 3-phosphate + H+ + Pyruvate → CO2 + 1-deoxy-D-xylulose 5-phosphate  (cytosol)
   Genes: YP_193279.1

46. Pyridoxine 5'-phosphate synthase
   1-deoxy-D-xylulose 5-phosphate + Nicotinamide adenine dinucleotide + O-Phospho-4-hydroxy-L-threonine → CO2 + H+ + 2 H2O + Nicotinamide adenine dinucleotide - reduced + Pyridoxine 5'-phosphate + Phosphate  (cytosol)

47. Pyridoxine 5-phosphate phosphatase, EC 3.1.3.74
   H2O + Pyridoxine 5'-phosphate → Phosphate + Pyridoxine  (cytosol)
   Genes: YP_193358.1 or YP_193608.1

48. Pyridoxal 5-phosphate phosphatase, EC 3.1.3.74
   H2O + Pyridoxal 5'-phosphate → Phosphate + Pyridoxal  (cytosol)
   Genes: YP_193358.1 or YP_193608.1 or YP_194777.1

49. Pyridoxal kinase, EC 2.7.1.35
   ATP + Pyridoxal → ADP + H+ + Pyridoxal 5'-phosphate  (cytosol)

50. 4-Hydroxy-L-threonine kinase, EC 2.7.1
   4-Hydroxy-L-threonine + ATP → ADP + H+ + O-Phospho-4-hydroxy-L-threonine  (cytosol)

51. 4-Hydroxy-L-threonine synthase, EC 4.2.3.1
   H2O + O-Phospho-4-hydroxy-L-threonine → 4-Hydroxy-L-threonine + Phosphate  (cytosol)
   Genes: YP_194080.1

52. Iron-sulfur cluster damage (peroxide, spontaneous)
   2 [4Fe-4S] iron-sulfur cluster + 2 H+ + Hydrogen peroxide → 2 [3Fe-4S] damaged iron-sulfur cluster + 2 Fe3+ + 2 H2O  (cytosol)
   Genes: none (spontaneous)

53. Iron-sulfur cluster repair
   [3Fe-4S] damaged iron-sulfur cluster + Fe2+ → [4Fe-4S] iron-sulfur cluster  (cytosol)